Fructose and mannose metabolism in Enterococcus faecalis RM3817
Subsystem of AGORA2 Enterococcus faecalis RM3817, a genome-scale metabolic model of Enterococcus faecalis RM3817, version 2.01. It holds 10 reactions and 8 genes.

- D-Fructose 1-phosphate ⇌ Dihydroxyacetone phosphate + D-Glyceraldehyde in the cytosol. D-Fructose 1-Phosphate D-Glyceraldehyde-3-Phosphate-Lyase (EC 4.1.2.13), encoded by UO7_RS07745.
- L-Rhamnulose 1-phosphate ⇌ Dihydroxyacetone phosphate + (S)-lactaldehyde in the cytosol. Rhamnulose-1-phosphate aldolase (EC 4.1.2.19), encoded by UO7_RS04180.
- ATP + D-Mannose → ADP + H+ + D-Mannose 6-phosphate in the cytosol. Hexokinase (D-Mannose:ATP) (EC 2.7.1.1, 2.7.1.7), no gene assigned.
- D-Mannose 6-phosphate ⇌ D-Fructose 6-phosphate in the cytosol. Mannose-6-Phosphate Isomerase (EC 5.3.1.8), encoded by UO7_RS13050.
- D-Mannitol 1-phosphate + NAD+ ⇌ D-Fructose 6-phosphate + H+ + NADH in the cytosol. mannitol-1-phosphate 5-dehydrogenase (EC 1.1.1.17), encoded by UO7_RS04075.
- NAD+ + D-Sorbitol 6-phosphate ⇌ D-Fructose 6-phosphate + H+ + NADH in the cytosol. sorbitol-6-phosphate dehydrogenase (EC 1.1.1.140), encoded by UO7_RS16680.
- D-Mannose 1-phosphate ⇌ D-Mannose 6-phosphate in the cytosol. Phosphomannomutase (EC 5.4.2.8), encoded by UO7_RS12480.
- ATP + D-Fructose → ADP + D-Fructose 6-phosphate + H+ in the cytosol. Hexokinase (D-Fructose:ATP) (EC 2.7.1.1, 2.7.1.4), no gene assigned.
- L-Rhamnose ⇌ L-Rhamnulose in the cytosol. L-rhamnose isomerase (EC 5.3.1.14), encoded by UO7_RS04175.
- ATP + L-Rhamnulose → ADP + H+ + L-Rhamnulose 1-phosphate in the cytosol. rhamnulokinase (EC 2.7.1.5), encoded by UO7_RS04170.